filtered-Reactions.tbl (DriesClose/Validation-PaRMMoSaHN): Fe(II) oxidation
Organism: an organism or community that the file does not name
13 reactions and 4 genes.

- H+ + NADH + Menaquinone 7 => NAD + mql7 in the cytosol. quinone reductase (EC 7.1.1.2, 1.6.5.3), encoded by KDHFCO_00385 or KDHFCO_01890.
- H+ + NADH + Q => NAD + QH2 in the cytosol. NADH:ubiquinone oxidoreductase (EC 7.1.1.2, 1.6.5.3), encoded by KDHFCO_01890 or KDHFCO_09010 or KDHFCO_09015.
- 5 H+ [cytosol] + NADH [cytosol] + Ubiquinone-8 [cytosol] <=> NAD [cytosol] + 4 H+ [extracellular space] + Ubiquinol-8 [cytosol]. NADH dehydrogenase (ubiquinone-8 & 3 protons) (periplasm) (EC 7.1.1.2, 1.6.5.3), encoded by KDHFCO_01890.
- H+ + NADH + Ubiquinone-8 => NAD + Ubiquinol-8 in the cytosol. dihydronicotinamide adenine dinucleotide-coenzyme Q reductase (EC 7.1.1.2, 1.6.5.3), encoded by KDHFCO_01890.
- H+ + NADH + Ubiquinone-6 => NAD + Ubiquinol-6 in the cytosol. Complex I dehydrogenase (EC 7.1.1.2, 1.6.5.3), encoded by KDHFCO_01890.
- 5 H+ [cytosol] + NADH [cytosol] + Menaquinone 7 [cytosol] => NAD [cytosol] + 4 H+ [extracellular space] + mql7 [cytosol]. NADH dehydrogenase (menaquinone-7 & 4 protons) (EC 7.1.1.2, 1.6.5.3), encoded by KDHFCO_01890.
- 5 H+ [cytosol] + NADH [cytosol] + methylmenaquinone 7 [cytosol] <=> NAD [cytosol] + 4 H+ [extracellular space] + methymenaquinol 7 [cytosol]. NADH dehydrogenase (methylmenaquinone-7 & 4 protons) (EC 7.1.1.2, 1.6.5.3), encoded by KDHFCO_01890.
- H+ + NADH + Menaquinone 8 => NAD + Menaquinol 8 in the cytosol. NADH dehydrogenase (menaquinone-8 & 0 protons) (EC 7.1.1.2, 1.6.5.3), encoded by KDHFCO_01890.
- NAD [cytosol] + 3 H+ [extracellular space] + Menaquinol 8 [cytosol] => 4 H+ [cytosol] + NADH [cytosol] + Menaquinone 8 [cytosol]. NADH dehydrogenase (menaquinone-8 & 3 protons) (periplasm) (EC 7.1.1.2, 1.6.5.3), encoded by KDHFCO_01890.
- 3 H+ [cytosol] + NADH [cytosol] + Menaquinone 8 [cytosol] => NAD [cytosol] + 2 H+ [extracellular space] + Menaquinol 8 [cytosol]. NADH dehydrogenase (menaquinone-8 & 2 protons) (EC 7.1.1.2, 1.6.5.3), encoded by KDHFCO_01890.
- NAD [cytosol] + 3 H+ [extracellular space] + 2-Demethylmenaquinol 8 [cytosol] => 4 H+ [cytosol] + NADH [cytosol] + 2-Demethylmenaquinone 8 [cytosol]. NADH dehydrogenase (demethylmenaquinone-8 & 3 protons) (periplasm) (EC 7.1.1.2, 1.6.5.3), encoded by KDHFCO_01890.
- H+ + NADH + 2-Demethylmenaquinone 8 => NAD + 2-Demethylmenaquinol 8 in the cytosol. quinone reductase (EC 7.1.1.2, 1.6.5.3), encoded by KDHFCO_00385 or KDHFCO_01890.
- 3.8 H+ [cytosol] + NADH [cytosol] + 2-Demethylmenaquinone 8 [cytosol] => NAD [cytosol] + 2.8 H+ [extracellular space] + 2-Demethylmenaquinol 8 [cytosol]. NADH dehydrogenase (demethylmenaquinone-8 & 2.8 protons) (EC 7.1.1.2, 1.6.5.3), encoded by KDHFCO_01890.

Genes: KDHFCO_00385, KDHFCO_01890, KDHFCO_09010, KDHFCO_09015